Butanoate metabolism in Limosilactobacillus fermentum
Subsystem of Lactobacillus fermentum strain DSM 20055 (Tjmoutinho/Lactobacillus), a genome-scale metabolic model of Limosilactobacillus fermentum. It holds 3 reactions and 4 genes.
The model file names no subsystems; reactions are grouped by the subsystem or pathway that their identifiers have in BiGG, VMH, KEGG or MetaCyc, so a group may be only a fragment of its pathway.

1. (R,R)-Butane-2,3-diol:NAD+ oxidoreductase, EC 1.1.1.4
   NAD + BDOH <-> NADH + H+ + ACTN  (cytosol)
   Genes: 1613__SBML_DOT(SBML_DOT__peg_._179

2. (R)-Acetoin racemase, EC 5.1.2.4
   ACTN <-> (S)-Acetoin  (cytosol)
   Genes: 1613__SBML_DOT(SBML_DOT__peg_._1231 or 1613__SBML_DOT(SBML_DOT__peg_._401

3. Acetoin:NAD+ oxidoreductase, EC 1.1.1.-, 1.1.1.304, 1.1.1.5
   NAD + ACTN <-> NADH + H+ + DTYL  (cytosol)
   Genes: 1613__SBML_DOT(SBML_DOT__peg_._179